A KEGG organism pathway
Organism: Nostoc sp. UHCC 0702 (Prokaryotes > Bacteria > Cyanobacteriota > Nostoc)
Derived from the reference map by orthology, which does not show that the pathway is active here.
Only part of this genome's gene assignments is listed here.

Reaction sequence 1 (genes listed for only part of it)
(1) Malonyl-[acyl-carrier protein] => Malonyl-[acp] methyl ester. Reaction R09543.
(2) Malonyl-[acp] methyl ester => 3-Ketoglutaryl-[acp] methyl ester. Reaction R10115.
(3) 3-Ketoglutaryl-[acp] methyl ester => 3-Hydroxyglutaryl-[acp] methyl ester. 3-Ketoglutaryl-[acp] methyl ester + NADPH + H+ <=> 3-Hydroxyglutaryl-[acp] methyl ester + NADP+ (R10116, EC 1.1.1.100). Catalysed by 3-oxoacyl-[acyl-carrier protein] reductase: fabG (JYQ62_15520), JYQ62_18840, JYQ62_22875.
(4) 3-Hydroxyglutaryl-[acp] methyl ester => Enoylglutaryl-[acp] methyl ester. 3-Hydroxyglutaryl-[acp] methyl ester <=> Enoylglutaryl-[acp] methyl ester + H2O (R10117, EC 4.2.1.59). Catalysed by 3-hydroxyacyl-[acyl-carrier-protein] dehydratase: fabZ (JYQ62_35815).
(5) Enoylglutaryl-[acp] methyl ester => Glutaryl-[acp] methyl ester. Enoylglutaryl-[acp] methyl ester + NADPH + H+ <=> Glutaryl-[acp] methyl ester + NADP+ (R10118, EC 1.3.1.10). Catalysed by enoyl-[acyl-carrier protein] reductase I: fabI (JYQ62_15145).
(6) Glutaryl-[acp] methyl ester => 3-Ketopimeloyl-[acp] methyl ester. Reaction R10119.
(7) 3-Ketopimeloyl-[acp] methyl ester => 3-Hydroxypimeloyl-[acp] methyl ester. 3-Ketopimeloyl-[acp] methyl ester + NADPH + H+ <=> 3-Hydroxypimeloyl-[acp] methyl ester + NADP+ (R10120, EC 1.1.1.100). Catalysed by 3-oxoacyl-[acyl-carrier protein] reductase: fabG, JYQ62_18840, JYQ62_22875.
(8) 3-Hydroxypimeloyl-[acp] methyl ester => Enoylpimeloyl-[acp] methyl ester. 3-Hydroxypimeloyl-[acp] methyl ester <=> Enoylpimeloyl-[acp] methyl ester + H2O (R10121, EC 4.2.1.59). Catalysed by 3-hydroxyacyl-[acyl-carrier-protein] dehydratase: fabZ.
(9) Enoylpimeloyl-[acp] methyl ester => Pimeloyl-[acyl-carrier protein] methyl ester. Enoylpimeloyl-[acp] methyl ester + NADPH + H+ <=> Pimeloyl-[acyl-carrier protein] methyl ester + NADP+ (R10122, EC 1.3.1.10). Catalysed by enoyl-[acyl-carrier protein] reductase I: fabI.
(10) Pimeloyl-[acyl-carrier protein] methyl ester => Pimeloyl-[acyl-carrier protein]. Reaction R09725.

Reaction sequence 2 (genes listed for only part of it)
(1) Pimeloyl-[acyl-carrier protein] => 8-Amino-7-oxononanoate. Pimeloyl-[acyl-carrier protein] + L-Alanine <=> 8-Amino-7-oxononanoate + Acyl-carrier protein + CO2 (R10124, EC 2.3.1.47). Catalysed by 8-amino-7-oxononanoate synthase: bioF (JYQ62_04025).
(2) New starting compound: Pimeloyl-CoA => 8-Amino-7-oxononanoate. Pimeloyl-CoA + L-Alanine <=> 8-Amino-7-oxononanoate + CoA + CO2 (R03210, EC 2.3.1.47). Catalysed by 8-amino-7-oxononanoate synthase: bioF.
(3) 8-Amino-7-oxononanoate => 7,8-Diaminononanoate. Reaction R03231.
(4) 7,8-Diaminononanoate => Dethiobiotin. ATP + 7,8-Diaminononanoate + CO2 <=> ADP + Orthophosphate + Dethiobiotin (R03182, EC 6.3.3.3). Catalysed by dethiobiotin synthetase: bioD (JYQ62_06420).
(5) Dethiobiotin => Biotin. Dethiobiotin + Sulfur donor + 2 S-Adenosyl-L-methionine + 2 e- + 2 H+ <=> Biotin + 2 L-Methionine + 2 5'-Deoxyadenosine (R01078, EC 2.8.1.6). Catalysed by biotin synthase: bioB (JYQ62_05390).

Further reactions
8-Amino-7-(carboxyamino)nonanoate => Dethiobiotin. 8-Amino-7-(carboxyamino)nonanoate + ATP <=> Dethiobiotin + ADP + Orthophosphate (R12934, EC 6.3.3.3). Catalysed by dethiobiotin synthetase: bioD.

This pathway is Biotin metabolism - Nostoc sp. UHCC 0702.
KEGG pathway nosu00780
Class: Metabolism > Metabolism of cofactors and vitamins
